filtered-Reactions.tbl (DriesClose/Validation-PaRMMoSaHN): L-leucine degradation IV (Stickland reaction)
Organism: an organism or community that the file does not name
3 reactions and 1 gene.

reaction | equation | compartment | EC | gene rule | PMID
L-Leucine:2-oxoglutarate aminotransferase | 2-Oxoglutarate + L-Leucine ⇌ L-Glutamate + 4MOP | cytosol | 2.6.1.42 | MAHDIM_07335 | -
L-Valine:2-oxoglutarate aminotransferase | 2-Oxoglutarate + L-Valine ⇌ L-Glutamate + 3-Methyl-2-oxobutanoate | cytosol | 2.6.1.42 | MAHDIM_07335 | -
L-Isoleucine:2-oxoglutarate aminotransferase | 2-Oxoglutarate + L-Isoleucine ⇌ L-Glutamate + 3MOP | cytosol | 2.6.1.42 | MAHDIM_07335 | -